One subsystem of Lactobacillus aviarius strain UMNLAv98 (Tjmoutinho/Lactobacillus), a genome-scale metabolic model of Ligilactobacillus aviarius: 3 reactions and 2 genes.
The model file names no subsystems; reactions are grouped by the subsystem or pathway that their identifiers have in BiGG, VMH, KEGG or MetaCyc, so a group may be only a fragment of its pathway.

1. glutamate racemase, EC 5.1.1.3
   L-Glutamate <=> D-Glutamate  (cytosol)
   Genes: 1606__SBML_DOT?SBML_DOT__peg_._971

2. UDP-N-acetylmuramoyl-L-alanine:D-glutamate ligase(ADP-forming), EC 6.3.2.9
   ATP + D-Glutamate + UDP-N-acetylmuramoyl-L-alanine => ADP + Phosphate + H+ + UDP-N-acetylmuramoyl-L-alanyl-D-glutamate  (cytosol)
   Genes: 1606__SBML_DOT?SBML_DOT__peg_._1374

3. UDP-N-acetylmuramate:L-alanine ligase (ADP-forming), EC 6.3.2.8
   ATP + L-Alanine + UDP-MurNAc => ADP + Phosphate + H+ + UDP-N-acetylmuramoyl-L-alanine  (cytosol)

Genes: 1606__SBML_DOT?SBML_DOT__peg_._1374, 1606__SBML_DOT?SBML_DOT__peg_._971

Subsystem: D-Glutamine and D-glutamate metabolism